Model Exported from COBRA Toolbox (emilpaulitz/PCM): Lightreactions (part 3 of 14)
Organism: an organism or community that the file does not name
7 reactions and 120 genes.

(continued) (ATIshikawa_CG10200 and ATIshikawa_CG10250 and ATIshikawa_CG10440 and ATIshikawa_CG11170 and ATIshikawa_CG11180 and ATIshikawa_CG11470 and ATIshikawa_1G15610 and ATIshikawa_1G42930 and ATIshikawa_1G60460 and ATIshikawa_1G71010 and ATIshikawa_2G14360 and ATIshikawa_2G29790 and ATIshikawa_3G30240 and ATIshikawa_4G28850 and ATIshikawa_5G64990 and AtCg00070 and AtCg00080 and AtCg00220 and AtCg00300 and AtCg00550 and AtCg00560 and AtCg00570 and AtCg00690 and AtCg00700) or (ATIshikawa_CG10140 and ATIshikawa_CG10200 and ATIshikawa_CG10510 and ATIshikawa_CG11170 and ATIshikawa_CG11340 and ATIshikawa_CG11350 and ATIshikawa_1G15610 and ATIshikawa_1G42930 and ATIshikawa_1G60460 and ATIshikawa_1G71010 and ATIshikawa_2G14360 and ATIshikawa_2G29790 and ATIshikawa_3G30240 and ATIshikawa_4G28850 and ATIshikawa_5G64990 and AtCg00070 and AtCg00080 and AtCg00220 and AtCg00300 and AtCg00550 and AtCg00560 and AtCg00570 and AtCg00690 and AtCg00700) or (ATIshikawa_CG10010 and ATIshikawa_CG10200 and ATIshikawa_CG10640 and ATIshikawa_CG11170 and ATIshikawa_CG11340 and ATIshikawa_CG11350 and ATIshikawa_1G15610 and ATIshikawa_1G42930 and ATIshikawa_1G60460 and ATIshikawa_1G71010 and ATIshikawa_2G14360 and ATIshikawa_2G29790 and ATIshikawa_3G30240 and ATIshikawa_4G28850 and ATIshikawa_5G64990 and AtCg00070 and AtCg00080 and AtCg00220 and AtCg00300 and AtCg00550 and AtCg00560 and AtCg00570 and AtCg00690 and AtCg00700) or (ATIshikawa_CG10010 and ATIshikawa_CG10200 and ATIshikawa_CG10790 and ATIshikawa_CG11170 and ATIshikawa_CG11190 and ATIshikawa_CG11340 and ATIshikawa_1G15610 and ATIshikawa_1G42930 and ATIshikawa_1G60460 and ATIshikawa_1G71010 and ATIshikawa_2G14360 and ATIshikawa_2G29790 and ATIshikawa_3G30240 and ATIshikawa_4G28850 and ATIshikawa_5G64990 and AtCg00070 and AtCg00080 and AtCg00220 and AtCg00300 and AtCg00550 and AtCg00560 and AtCg00570 and AtCg00690 and AtCg00700) or (ATIshikawa_CG10010 and ATIshikawa_CG10200 and ATIshikawa_CG10790 and ATIshikawa_CG11170 and ATIshikawa_CG11180 and ATIshikawa_CG11350 and ATIshikawa_1G15610 and ATIshikawa_1G42930 and ATIshikawa_1G60460 and ATIshikawa_1G71010 and ATIshikawa_2G14360 and ATIshikawa_2G29790 and ATIshikawa_3G30240 and ATIshikawa_4G28850 and ATIshikawa_5G64990 and AtCg00070 and AtCg00080 and AtCg00220 and AtCg00300 and AtCg00550 and AtCg00560 and AtCg00570 and AtCg00690 and AtCg00700) or (ATIshikawa_CG10010 and ATIshikawa_CG10200 and ATIshikawa_CG10510 and ATIshikawa_CG11170 and ATIshikawa_CG11350 and ATIshikawa_CG11460 and ATIshikawa_1G15610 and ATIshikawa_1G42930 and ATIshikawa_1G60460 and ATIshikawa_1G71010 and ATIshikawa_2G14360 and ATIshikawa_2G29790 and ATIshikawa_3G30240 and ATIshikawa_4G28850 and ATIshikawa_5G64990 and AtCg00070 and AtCg00080 and AtCg00220 and AtCg00300 and AtCg00550 and AtCg00560 and AtCg00570 and AtCg00690 and AtCg00700) or (ATIshikawa_CG10010 and ATIshikawa_CG10200 and ATIshikawa_CG10510 and ATIshikawa_CG11170 and ATIshikawa_CG11340 and ATIshikawa_CG11470 and ATIshikawa_1G15610 and ATIshikawa_1G42930 and ATIshikawa_1G60460 and ATIshikawa_1G71010 and ATIshikawa_2G14360 and ATIshikawa_2G29790 and ATIshikawa_3G30240 and ATIshikawa_4G28850 and ATIshikawa_5G64990 and AtCg00070 and AtCg00080 and AtCg00220 and AtCg00300 and AtCg00550 and AtCg00560 and AtCg00570 and AtCg00690 and AtCg00700) or (ATIshikawa_CG10140 and ATIshikawa_CG10200 and ATIshikawa_CG10640 and ATIshikawa_CG11170 and ATIshikawa_CG11190 and ATIshikawa_CG11340 and ATIshikawa_1G15610 and ATIshikawa_1G42930 and ATIshikawa_1G60460 and ATIshikawa_1G71010 and ATIshikawa_2G14360 and ATIshikawa_2G29790 and ATIshikawa_3G30240 and ATIshikawa_4G28850 and ATIshikawa_5G64990 and AtCg00070 and AtCg00080 and AtCg00220 and AtCg00300 and AtCg00550 and AtCg00560 and AtCg00570 and AtCg00690 and AtCg00700) or (ATIshikawa_CG10140 and ATIshikawa_CG10200 and ATIshikawa_CG10640 and ATIshikawa_CG11170 and ATIshikawa_CG11180 and ATIshikawa_CG11350 and ATIshikawa_1G15610 and ATIshikawa_1G42930 and ATIshikawa_1G60460 and ATIshikawa_1G71010 and ATIshikawa_2G14360 and ATIshikawa_2G29790 and ATIshikawa_3G30240 and ATIshikawa_4G28850 and ATIshikawa_5G64990 and AtCg00070 and AtCg00080 and AtCg00220 and AtCg00300 and AtCg00550 and AtCg00560 and AtCg00570 and AtCg00690 and AtCg00700) or (ATIshikawa_CG10140 and ATIshikawa_CG10200 and ATIshikawa_CG10790 and ATIshikawa_CG11170 and ATIshikawa_CG11180 and ATIshikawa_CG11190 and ATIshikawa_1G15610 and ATIshikawa_1G42930 and ATIshikawa_1G60460 and ATIshikawa_1G71010 and ATIshikawa_2G14360 and ATIshikawa_2G29790 and ATIshikawa_3G30240 and ATIshikawa_4G28850 and ATIshikawa_5G64990 and AtCg00070 and AtCg00080 and AtCg00220 and AtCg00300 and AtCg00550 and AtCg00560 and AtCg00570 and AtCg00690 and AtCg00700) or (ATIshikawa_CG10140 and ATIshikawa_CG10200 and ATIshikawa_CG10510 and ATIshikawa_CG11170 and ATIshikawa_CG11190 and ATIshikawa_CG11460 and ATIshikawa_1G15610 and ATIshikawa_1G42930 and ATIshikawa_1G60460 and ATIshikawa_1G71010 and ATIshikawa_2G14360 and ATIshikawa_2G29790 and ATIshikawa_3G30240 and ATIshikawa_4G28850 and ATIshikawa_5G64990 and AtCg00070 and AtCg00080 and AtCg00220 and AtCg00300 and AtCg00550 and AtCg00560 and AtCg00570 and AtCg00690 and AtCg00700) or (ATIshikawa_CG10140 and ATIshikawa_CG10200 and ATIshikawa_CG10510 and ATIshikawa_CG11170 and ATIshikawa_CG11180 and ATIshikawa_CG11470 and ATIshikawa_1G15610 and ATIshikawa_1G42930 and ATIshikawa_1G60460 and ATIshikawa_1G71010 and ATIshikawa_2G14360 and ATIshikawa_2G29790 and ATIshikawa_3G30240 and ATIshikawa_4G28850 and ATIshikawa_5G64990 and AtCg00070 and AtCg00080 and AtCg00220 and AtCg00300 and AtCg00550 and AtCg00560 and AtCg00570 and AtCg00690 and AtCg00700) or (ATIshikawa_CG10010 and ATIshikawa_CG10200 and ATIshikawa_CG10640 and ATIshikawa_CG11170 and ATIshikawa_CG11190 and ATIshikawa_CG11460 and ATIshikawa_1G15610 and ATIshikawa_1G42930 and ATIshikawa_1G60460 and ATIshikawa_1G71010 and ATIshikawa_2G14360 and ATIshikawa_2G29790 and ATIshikawa_3G30240 and ATIshikawa_4G28850 and ATIshikawa_5G64990 and AtCg00070 and AtCg00080 and AtCg00220 and AtCg00300 and AtCg00550 and AtCg00560 and AtCg00570 and AtCg00690 and AtCg00700) or (ATIshikawa_CG10010 and ATIshikawa_CG10200 and ATIshikawa_CG10640 and ATIshikawa_CG11170 and ATIshikawa_CG11180 and ATIshikawa_CG11470 and ATIshikawa_1G15610 and ATIshikawa_1G42930 and ATIshikawa_1G60460 and ATIshikawa_1G71010 and ATIshikawa_2G14360 and ATIshikawa_2G29790 and ATIshikawa_3G30240 and ATIshikawa_4G28850 and ATIshikawa_5G64990 and AtCg00070 and AtCg00080 and AtCg00220 and AtCg00300 and AtCg00550 and AtCg00560 and AtCg00570 and AtCg00690 and AtCg00700) or (ATIshikawa_CG10200 and ATIshikawa_CG10250 and ATIshikawa_CG10510 and ATIshikawa_CG11170 and ATIshikawa_CG11190 and ATIshikawa_CG11340 and ATIshikawa_1G15610 and ATIshikawa_1G42930 and ATIshikawa_1G60460 and ATIshikawa_1G71010 and ATIshikawa_2G14360 and ATIshikawa_2G29790 and ATIshikawa_3G30240 and ATIshikawa_4G28850 and ATIshikawa_5G64990 and AtCg00070 and AtCg00080 and AtCg00220 and AtCg00300 and AtCg00550 and AtCg00560 and AtCg00570 and AtCg00690 and AtCg00700) or (ATIshikawa_CG10200 and ATIshikawa_CG10250 and ATIshikawa_CG10510 and ATIshikawa_CG11170 and ATIshikawa_CG11180 and ATIshikawa_CG11350 and ATIshikawa_1G15610 and ATIshikawa_1G42930 and ATIshikawa_1G60460 and ATIshikawa_1G71010 and ATIshikawa_2G14360 and ATIshikawa_2G29790 and ATIshikawa_3G30240 and ATIshikawa_4G28850 and ATIshikawa_5G64990 and AtCg00070 and AtCg00080 and AtCg00220 and AtCg00300 and AtCg00550 and AtCg00560 and AtCg00570 and AtCg00690 and AtCg00700) or (ATIshikawa_CG10140 and ATIshikawa_CG10200 and ATIshikawa_CG10210 and ATIshikawa_CG11170 and ATIshikawa_CG11460 and ATIshikawa_CG11470 and ATIshikawa_1G15610 and ATIshikawa_1G42930 and ATIshikawa_1G60460 and ATIshikawa_1G71010 and ATIshikawa_2G14360 and ATIshikawa_2G29790 and ATIshikawa_3G30240 and ATIshikawa_4G28850 and ATIshikawa_5G64990 and AtCg00070 and AtCg00080 and AtCg00220 and AtCg00300 and AtCg00550 and AtCg00560 and AtCg00570 and AtCg00690 and AtCg00700) or (ATIshikawa_CG10200 and ATIshikawa_CG10210 and ATIshikawa_CG10250 and ATIshikawa_CG11170 and ATIshikawa_CG11350 and ATIshikawa_CG11460 and ATIshikawa_1G15610 and ATIshikawa_1G42930 and ATIshikawa_1G60460 and ATIshikawa_1G71010 and ATIshikawa_2G14360 and ATIshikawa_2G29790 and ATIshikawa_3G30240 and ATIshikawa_4G28850 and ATIshikawa_5G64990 and AtCg00070 and AtCg00080 and AtCg00220 and AtCg00300 and AtCg00550 and AtCg00560 and AtCg00570 and AtCg00690 and AtCg00700) or (ATIshikawa_CG10200 and ATIshikawa_CG10210 and ATIshikawa_CG10250 and ATIshikawa_CG11170 and ATIshikawa_CG11340 and ATIshikawa_CG11470 and ATIshikawa_1G15610 and ATIshikawa_1G42930 and ATIshikawa_1G60460 and ATIshikawa_1G71010 and ATIshikawa_2G14360 and ATIshikawa_2G29790 and ATIshikawa_3G30240 and ATIshikawa_4G28850 and ATIshikawa_5G64990 and AtCg00070 and AtCg00080 and AtCg00220 and AtCg00300 and AtCg00550 and AtCg00560 and AtCg00570 and AtCg00690 and AtCg00700) or (ATIshikawa_CG10140 and ATIshikawa_CG10200 and ATIshikawa_CG10440 and ATIshikawa_CG11170 and ATIshikawa_CG11340 and ATIshikawa_CG11350 and ATIshikawa_1G15610 and ATIshikawa_1G42930 and ATIshikawa_1G60460 and ATIshikawa_1G71010 and ATIshikawa_2G14360 and ATIshikawa_2G29790 and ATIshikawa_3G30240 and ATIshikawa_4G28850 and ATIshikawa_5G64990 and AtCg00070 and AtCg00080 and AtCg00220 and AtCg00300 and AtCg00550 and AtCg00560 and AtCg00570 and AtCg00690 and AtCg00700) or (ATIshikawa_CG10200 and ATIshikawa_CG10250 and ATIshikawa_CG10640 and ATIshikawa_CG11170 and ATIshikawa_CG11180 and ATIshikawa_CG11190 and ATIshikawa_1G15610 and ATIshikawa_1G42930 and ATIshikawa_1G60460 and ATIshikawa_1G71010 and ATIshikawa_2G14360 and ATIshikawa_2G29790 and ATIshikawa_3G30240 and ATIshikawa_4G28850 and ATIshikawa_5G64990 and AtCg00070 and AtCg00080 and AtCg00220 and AtCg00300 and AtCg00550 and AtCg00560 and AtCg00570 and AtCg00690 and AtCg00700) or (ATIshikawa_CG10010 and ATIshikawa_CG10200 and ATIshikawa_CG10440 and ATIshikawa_CG11170 and ATIshikawa_CG11350 and ATIshikawa_CG11460 and ATIshikawa_1G15610 and ATIshikawa_1G42930 and ATIshikawa_1G60460 and ATIshikawa_1G71010 and ATIshikawa_2G14360 and ATIshikawa_2G29790 and ATIshikawa_3G30240 and ATIshikawa_4G28850 and ATIshikawa_5G64990 and AtCg00070 and AtCg00080 and AtCg00220 and AtCg00300 and AtCg00550 and AtCg00560 and AtCg00570 and AtCg00690 and AtCg00700) or (ATIshikawa_CG10010 and ATIshikawa_CG10200 and ATIshikawa_CG10440 and ATIshikawa_CG11170 and ATIshikawa_CG11340 and ATIshikawa_CG11470 and ATIshikawa_1G15610 and ATIshikawa_1G42930 and ATIshikawa_1G60460 and ATIshikawa_1G71010 and ATIshikawa_2G14360 and ATIshikawa_2G29790 and ATIshikawa_3G30240 and ATIshikawa_4G28850 and ATIshikawa_5G64990 and AtCg00070 and AtCg00080 and AtCg00220 and AtCg00300 and AtCg00550 and AtCg00560 and AtCg00570 and AtCg00690 and AtCg00700) or (ATIshikawa_CG10140 and ATIshikawa_CG10200 and ATIshikawa_CG10300 and ATIshikawa_CG11170 and ATIshikawa_CG11350 and ATIshikawa_CG11460 and ATIshikawa_1G15610 and ATIshikawa_1G42930 and ATIshikawa_1G60460 and ATIshikawa_1G71010 and ATIshikawa_2G14360 and ATIshikawa_2G29790 and ATIshikawa_3G30240 and ATIshikawa_4G28850 and ATIshikawa_5G64990 and AtCg00070 and AtCg00080 and AtCg00220 and AtCg00300 and AtCg00550 and AtCg00560 and AtCg00570 and AtCg00690 and AtCg00700) or (ATIshikawa_CG10140 and ATIshikawa_CG10200 and ATIshikawa_CG10300 and ATIshikawa_CG11170 and ATIshikawa_CG11340 and ATIshikawa_CG11470 and ATIshikawa_1G15610 and ATIshikawa_1G42930 and ATIshikawa_1G60460 and ATIshikawa_1G71010 and ATIshikawa_2G14360 and ATIshikawa_2G29790 and ATIshikawa_3G30240 and ATIshikawa_4G28850 and ATIshikawa_5G64990 and AtCg00070 and AtCg00080 and AtCg00220 and AtCg00300 and AtCg00550 and AtCg00560 and AtCg00570 and AtCg00690 and AtCg00700) or (ATIshikawa_CG10200 and ATIshikawa_CG10250 and ATIshikawa_CG10300 and ATIshikawa_CG11170 and ATIshikawa_CG11340 and ATIshikawa_CG11350 and ATIshikawa_1G15610 and ATIshikawa_1G42930 and ATIshikawa_1G60460 and ATIshikawa_1G71010 and ATIshikawa_2G14360 and ATIshikawa_2G29790 and ATIshikawa_3G30240 and ATIshikawa_4G28850 and ATIshikawa_5G64990 and AtCg00070 and AtCg00080 and AtCg00220 and AtCg00300 and AtCg00550 and AtCg00560 and AtCg00570 and AtCg00690 and AtCg00700) or (ATIshikawa_CG10010 and ATIshikawa_CG10200 and ATIshikawa_CG10300 and ATIshikawa_CG11170 and ATIshikawa_CG11460 and ATIshikawa_CG11470 and ATIshikawa_1G15610 and ATIshikawa_1G42930 and ATIshikawa_1G60460 and ATIshikawa_1G71010 and ATIshikawa_2G14360 and ATIshikawa_2G29790 and ATIshikawa_3G30240 and ATIshikawa_4G28850 and ATIshikawa_5G64990 and AtCg00070 and AtCg00080 and AtCg00220 and AtCg00300 and AtCg00550 and AtCg00560 and AtCg00570 and AtCg00690 and AtCg00700) or (ATIshikawa_CG10140 and ATIshikawa_CG10200 and ATIshikawa_CG10440 and ATIshikawa_CG11170 and ATIshikawa_CG11190 and ATIshikawa_CG11460 and ATIshikawa_1G15610 and ATIshikawa_1G42930 and ATIshikawa_1G60460 and ATIshikawa_1G71010 and ATIshikawa_2G14360 and ATIshikawa_2G29790 and ATIshikawa_3G30240 and ATIshikawa_4G28850 and ATIshikawa_5G64990 and AtCg00070 and AtCg00080 and AtCg00220 and AtCg00300 and AtCg00550 and AtCg00560 and AtCg00570 and AtCg00690 and AtCg00700) or (ATIshikawa_CG10140 and ATIshikawa_CG10200 and ATIshikawa_CG10440 and ATIshikawa_CG11170 and ATIshikawa_CG11180 and ATIshikawa_CG11470 and ATIshikawa_1G15610 and ATIshikawa_1G42930 and ATIshikawa_1G60460 and ATIshikawa_1G71010 and ATIshikawa_2G14360 and ATIshikawa_2G29790 and ATIshikawa_3G30240 and ATIshikawa_4G28850 and ATIshikawa_5G64990 and AtCg00070 and AtCg00080 and AtCg00220 and AtCg00300 and AtCg00550 and AtCg00560 and AtCg00570 and AtCg00690 and AtCg00700) or (ATIshikawa_CG10200 and ATIshikawa_CG10250 and ATIshikawa_CG10440 and ATIshikawa_CG11170 and ATIshikawa_CG11190 and ATIshikawa_CG11340 and ATIshikawa_1G15610 and ATIshikawa_1G42930 and ATIshikawa_1G60460 and ATIshikawa_1G71010 and ATIshikawa_2G14360 and ATIshikawa_2G29790 and ATIshikawa_3G30240 and ATIshikawa_4G28850 and ATIshikawa_5G64990 and AtCg00070 and AtCg00080 and AtCg00220 and AtCg00300 and AtCg00550 and AtCg00560 and AtCg00570 and AtCg00690 and AtCg00700) or (ATIshikawa_CG10200 and ATIshikawa_CG10250 and ATIshikawa_CG10440 and ATIshikawa_CG11170 and ATIshikawa_CG11180 and ATIshikawa_CG11350 and ATIshikawa_1G15610 and ATIshikawa_1G42930 and ATIshikawa_1G60460 and ATIshikawa_1G71010 and ATIshikawa_2G14360 and ATIshikawa_2G29790 and ATIshikawa_3G30240 and ATIshikawa_4G28850 and ATIshikawa_5G64990 and AtCg00070 and AtCg00080 and AtCg00220 and AtCg00300 and AtCg00550 and AtCg00560 and AtCg00570 and AtCg00690 and AtCg00700) or (ATIshikawa_CG10010 and ATIshikawa_CG10200 and ATIshikawa_CG10510 and ATIshikawa_CG11170 and ATIshikawa_CG11340 and ATIshikawa_CG11350 and ATIshikawa_1G15610 and ATIshikawa_1G42930 and ATIshikawa_1G60460 and ATIshikawa_1G71010 and ATIshikawa_2G14360 and ATIshikawa_2G29790 and ATIshikawa_3G30240 and ATIshikawa_4G28850 and ATIshikawa_5G64990 and AtCg00070 and AtCg00080 and AtCg00220 and AtCg00300 and AtCg00550 and AtCg00560 and AtCg00570 and AtCg00690 and AtCg00700) or (ATIshikawa_CG10200 and ATIshikawa_CG10250 and ATIshikawa_CG10300 and ATIshikawa_CG11170 and ATIshikawa_CG11190 and ATIshikawa_CG11460 and ATIshikawa_1G15610 and ATIshikawa_1G42930 and ATIshikawa_1G60460 and ATIshikawa_1G71010 and ATIshikawa_2G14360 and ATIshikawa_2G29790 and ATIshikawa_3G30240 and ATIshikawa_4G28850 and ATIshikawa_5G64990 and AtCg00070 and AtCg00080 and AtCg00220 and AtCg00300 and AtCg00550 and AtCg00560 and AtCg00570 and AtCg00690 and AtCg00700) or (ATIshikawa_CG10200 and ATIshikawa_CG10250 and ATIshikawa_CG10300 and ATIshikawa_CG11170 and ATIshikawa_CG11180 and ATIshikawa_CG11470 and ATIshikawa_1G15610 and ATIshikawa_1G42930 and ATIshikawa_1G60460 and ATIshikawa_1G71010 and ATIshikawa_2G14360 and ATIshikawa_2G29790 and ATIshikawa_3G30240 and ATIshikawa_4G28850 and ATIshikawa_5G64990 and AtCg00070 and AtCg00080 and AtCg00220 and AtCg00300 and AtCg00550 and AtCg00560 and AtCg00570 and AtCg00690 and AtCg00700) or (ATIshikawa_CG10140 and ATIshikawa_CG10200 and ATIshikawa_CG10510 and ATIshikawa_CG11170 and ATIshikawa_CG11190 and ATIshikawa_CG11340 and ATIshikawa_1G15610 and ATIshikawa_1G42930 and ATIshikawa_1G60460 and ATIshikawa_1G71010 and ATIshikawa_2G14360 and ATIshikawa_2G29790 and ATIshikawa_3G30240 and ATIshikawa_4G28850 and ATIshikawa_5G64990 and AtCg00070 and AtCg00080 and AtCg00220 and AtCg00300 and AtCg00550 and AtCg00560 and AtCg00570 and AtCg00690 and AtCg00700) or (ATIshikawa_CG10140 and ATIshikawa_CG10200 and ATIshikawa_CG10510 and ATIshikawa_CG11170 and ATIshikawa_CG11180 and ATIshikawa_CG11350 and ATIshikawa_1G15610 and ATIshikawa_1G42930 and ATIshikawa_1G60460 and ATIshikawa_1G71010 and ATIshikawa_2G14360 and ATIshikawa_2G29790 and ATIshikawa_3G30240 and ATIshikawa_4G28850 and ATIshikawa_5G64990 and AtCg00070 and AtCg00080 and AtCg00220 and AtCg00300 and AtCg00550 and AtCg00560 and AtCg00570 and AtCg00690 and AtCg00700) or (ATIshikawa_CG10010 and ATIshikawa_CG10200 and ATIshikawa_CG10640 and ATIshikawa_CG11170 and ATIshikawa_CG11190 and ATIshikawa_CG11340 and ATIshikawa_1G15610 and ATIshikawa_1G42930 and ATIshikawa_1G60460 and ATIshikawa_1G71010 and ATIshikawa_2G14360 and ATIshikawa_2G29790 and ATIshikawa_3G30240 and ATIshikawa_4G28850 and ATIshikawa_5G64990 and AtCg00070 and AtCg00080 and AtCg00220 and AtCg00300 and AtCg00550 and AtCg00560 and AtCg00570 and AtCg00690 and AtCg00700) or (ATIshikawa_CG10010 and ATIshikawa_CG10200 and ATIshikawa_CG10640 and ATIshikawa_CG11170 and ATIshikawa_CG11180 and ATIshikawa_CG11350 and ATIshikawa_1G15610 and ATIshikawa_1G42930 and ATIshikawa_1G60460 and ATIshikawa_1G71010 and ATIshikawa_2G14360 and ATIshikawa_2G29790 and ATIshikawa_3G30240 and ATIshikawa_4G28850 and ATIshikawa_5G64990 and AtCg00070 and AtCg00080 and AtCg00220 and AtCg00300 and AtCg00550 and AtCg00560 and AtCg00570 and AtCg00690 and AtCg00700) or (ATIshikawa_CG10010 and ATIshikawa_CG10200 and ATIshikawa_CG10790 and ATIshikawa_CG11170 and ATIshikawa_CG11180 and ATIshikawa_CG11190 and ATIshikawa_1G15610 and ATIshikawa_1G42930 and ATIshikawa_1G60460 and ATIshikawa_1G71010 and ATIshikawa_2G14360 and ATIshikawa_2G29790 and ATIshikawa_3G30240 and ATIshikawa_4G28850 and ATIshikawa_5G64990 and AtCg00070 and AtCg00080 and AtCg00220 and AtCg00300 and AtCg00550 and AtCg00560 and AtCg00570 and AtCg00690 and AtCg00700) or (ATIshikawa_CG10010 and ATIshikawa_CG10200 and ATIshikawa_CG10510 and ATIshikawa_CG11170 and ATIshikawa_CG11190 and ATIshikawa_CG11460 and ATIshikawa_1G15610 and ATIshikawa_1G42930 and ATIshikawa_1G60460 and ATIshikawa_1G71010 and ATIshikawa_2G14360 and ATIshikawa_2G29790 and ATIshikawa_3G30240 and ATIshikawa_4G28850 and ATIshikawa_5G64990 and AtCg00070 and AtCg00080 and AtCg00220 and AtCg00300 and AtCg00550 and AtCg00560 and AtCg00570 and AtCg00690 and AtCg00700) or (ATIshikawa_CG10010 and ATIshikawa_CG10200 and ATIshikawa_CG10510 and ATIshikawa_CG11170 and ATIshikawa_CG11180 and ATIshikawa_CG11470 and ATIshikawa_1G15610 and ATIshikawa_1G42930 and ATIshikawa_1G60460 and ATIshikawa_1G71010 and ATIshikawa_2G14360 and ATIshikawa_2G29790 and ATIshikawa_3G30240 and ATIshikawa_4G28850 and ATIshikawa_5G64990 and AtCg00070 and AtCg00080 and AtCg00220 and AtCg00300 and AtCg00550 and AtCg00560 and AtCg00570 and AtCg00690 and AtCg00700) or (ATIshikawa_CG10140 and ATIshikawa_CG10200 and ATIshikawa_CG10210 and ATIshikawa_CG11170 and ATIshikawa_CG11350 and ATIshikawa_CG11460 and ATIshikawa_1G15610 and ATIshikawa_1G42930 and ATIshikawa_1G60460 and ATIshikawa_1G71010 and ATIshikawa_2G14360 and ATIshikawa_2G29790 and ATIshikawa_3G30240 and ATIshikawa_4G28850 and ATIshikawa_5G64990 and AtCg00070 and AtCg00080 and AtCg00220 and AtCg00300 and AtCg00550 and AtCg00560 and AtCg00570 and AtCg00690 and AtCg00700) or (ATIshikawa_CG10140 and ATIshikawa_CG10200 and ATIshikawa_CG10210 and ATIshikawa_CG11170 and ATIshikawa_CG11340 and ATIshikawa_CG11470 and ATIshikawa_1G15610 and ATIshikawa_1G42930 and ATIshikawa_1G60460 and ATIshikawa_1G71010 and ATIshikawa_2G14360 and ATIshikawa_2G29790 and ATIshikawa_3G30240 and ATIshikawa_4G28850 and ATIshikawa_5G64990 and AtCg00070 and AtCg00080 and AtCg00220 and AtCg00300 and AtCg00550 and AtCg00560 and AtCg00570 and AtCg00690 and AtCg00700) or (ATIshikawa_CG10200 and ATIshikawa_CG10210 and ATIshikawa_CG10250 and ATIshikawa_CG11170 and ATIshikawa_CG11340 and ATIshikawa_CG11350 and ATIshikawa_1G15610 and ATIshikawa_1G42930 and ATIshikawa_1G60460 and ATIshikawa_1G71010 and ATIshikawa_2G14360 and ATIshikawa_2G29790 and ATIshikawa_3G30240 and ATIshikawa_4G28850 and ATIshikawa_5G64990 and AtCg00070 and AtCg00080 and AtCg00220 and AtCg00300 and AtCg00550 and AtCg00560 and AtCg00570 and AtCg00690 and AtCg00700) or (ATIshikawa_CG10140 and ATIshikawa_CG10200 and ATIshikawa_CG10640 and ATIshikawa_CG11170 and ATIshikawa_CG11180 and ATIshikawa_CG11190 and ATIshikawa_1G15610 and ATIshikawa_1G42930 and ATIshikawa_1G60460 and ATIshikawa_1G71010 and ATIshikawa_2G14360 and ATIshikawa_2G29790 and ATIshikawa_3G30240 and ATIshikawa_4G28850 and ATIshikawa_5G64990 and AtCg00070 and AtCg00080 and AtCg00220 and AtCg00300 and AtCg00550 and AtCg00560 and AtCg00570 and AtCg00690 and AtCg00700) or (ATIshikawa_CG10010 and ATIshikawa_CG10200 and ATIshikawa_CG10210 and ATIshikawa_CG11170 and ATIshikawa_CG11460 and ATIshikawa_CG11470 and ATIshikawa_1G15610 and ATIshikawa_1G42930 and ATIshikawa_1G60460 and ATIshikawa_1G71010 and ATIshikawa_2G14360 and ATIshikawa_2G29790 and ATIshikawa_3G30240 and ATIshikawa_4G28850 and ATIshikawa_5G64990 and AtCg00070 and AtCg00080 and AtCg00220 and AtCg00300 and AtCg00550 and AtCg00560 and AtCg00570 and AtCg00690 and AtCg00700) or (ATIshikawa_CG10010 and ATIshikawa_CG10200 and ATIshikawa_CG10440 and ATIshikawa_CG11170 and ATIshikawa_CG11340 and ATIshikawa_CG11350 and ATIshikawa_1G15610 and ATIshikawa_1G42930 and ATIshikawa_1G60460 and ATIshikawa_1G71010 and ATIshikawa_2G14360 and ATIshikawa_2G29790 and ATIshikawa_3G30240 and ATIshikawa_4G28850 and ATIshikawa_5G64990 and AtCg00070 and AtCg00080 and AtCg00220 and AtCg00300 and AtCg00550 and AtCg00560 and AtCg00570 and AtCg00690 and AtCg00700) or (ATIshikawa_CG10200 and ATIshikawa_CG10250 and ATIshikawa_CG10510 and ATIshikawa_CG11170 and ATIshikawa_CG11180 and ATIshikawa_CG11190 and ATIshikawa_1G15610 and ATIshikawa_1G42930 and ATIshikawa_1G60460 and ATIshikawa_1G71010 and ATIshikawa_2G14360 and ATIshikawa_2G29790 and ATIshikawa_3G30240 and ATIshikawa_4G28850 and ATIshikawa_5G64990 and AtCg00070 and AtCg00080 and AtCg00220 and AtCg00300 and AtCg00550 and AtCg00560 and AtCg00570 and AtCg00690 and AtCg00700) or (ATIshikawa_CG10140 and ATIshikawa_CG10200 and ATIshikawa_CG10300 and ATIshikawa_CG11170 and ATIshikawa_CG11340 and ATIshikawa_CG11350 and ATIshikawa_1G15610 and ATIshikawa_1G42930 and ATIshikawa_1G60460 and ATIshikawa_1G71010 and ATIshikawa_2G14360 and ATIshikawa_2G29790 and ATIshikawa_3G30240 and ATIshikawa_4G28850 and ATIshikawa_5G64990 and AtCg00070 and AtCg00080 and AtCg00220 and AtCg00300 and AtCg00550 and AtCg00560 and AtCg00570 and AtCg00690 and AtCg00700) or (ATIshikawa_CG10010 and ATIshikawa_CG10200 and ATIshikawa_CG10300 and ATIshikawa_CG11170 and ATIshikawa_CG11350 and ATIshikawa_CG11460 and ATIshikawa_1G15610 and ATIshikawa_1G42930 and ATIshikawa_1G60460 and ATIshikawa_1G71010 and ATIshikawa_2G14360 and ATIshikawa_2G29790 and ATIshikawa_3G30240 and ATIshikawa_4G28850 and ATIshikawa_5G64990 and AtCg00070 and AtCg00080 and AtCg00220 and AtCg00300 and AtCg00550 and AtCg00560 and AtCg00570 and AtCg00690 and AtCg00700) or (ATIshikawa_CG10010 and ATIshikawa_CG10200 and ATIshikawa_CG10300 and ATIshikawa_CG11170 and ATIshikawa_CG11340 and ATIshikawa_CG11470 and ATIshikawa_1G15610 and ATIshikawa_1G42930 and ATIshikawa_1G60460 and ATIshikawa_1G71010 and ATIshikawa_2G14360 and ATIshikawa_2G29790 and ATIshikawa_3G30240 and ATIshikawa_4G28850 and ATIshikawa_5G64990 and AtCg00070 and AtCg00080 and AtCg00220 and AtCg00300 and AtCg00550 and AtCg00560 and AtCg00570 and AtCg00690 and AtCg00700) or (ATIshikawa_CG10200 and ATIshikawa_CG10210 and ATIshikawa_CG10250 and ATIshikawa_CG11170 and ATIshikawa_CG11190 and ATIshikawa_CG11460 and ATIshikawa_1G15610 and ATIshikawa_1G42930 and ATIshikawa_1G60460 and ATIshikawa_1G71010 and ATIshikawa_2G14360 and ATIshikawa_2G29790 and ATIshikawa_3G30240 and ATIshikawa_4G28850 and ATIshikawa_5G64990 and AtCg00070 and AtCg00080 and AtCg00220 and AtCg00300 and AtCg00550 and AtCg00560 and AtCg00570 and AtCg00690 and AtCg00700) or (ATIshikawa_CG10200 and ATIshikawa_CG10210 and ATIshikawa_CG10250 and ATIshikawa_CG11170 and ATIshikawa_CG11180 and ATIshikawa_CG11470 and ATIshikawa_1G15610 and ATIshikawa_1G42930 and ATIshikawa_1G60460 and ATIshikawa_1G71010 and ATIshikawa_2G14360 and ATIshikawa_2G29790 and ATIshikawa_3G30240 and ATIshikawa_4G28850 and ATIshikawa_5G64990 and AtCg00070 and AtCg00080 and AtCg00220 and AtCg00300 and AtCg00550 and AtCg00560 and AtCg00570 and AtCg00690 and AtCg00700) or (ATIshikawa_CG10140 and ATIshikawa_CG10200 and ATIshikawa_CG10440 and ATIshikawa_CG11170 and ATIshikawa_CG11190 and ATIshikawa_CG11340 and ATIshikawa_1G15610 and ATIshikawa_1G42930 and ATIshikawa_1G60460 and ATIshikawa_1G71010 and ATIshikawa_2G14360 and ATIshikawa_2G29790 and ATIshikawa_3G30240 and ATIshikawa_4G28850 and ATIshikawa_5G64990 and AtCg00070 and AtCg00080 and AtCg00220 and AtCg00300 and AtCg00550 and AtCg00560 and AtCg00570 and AtCg00690 and AtCg00700) or (ATIshikawa_CG10140 and ATIshikawa_CG10200 and ATIshikawa_CG10440 and ATIshikawa_CG11170 and ATIshikawa_CG11180 and ATIshikawa_CG11350 and ATIshikawa_1G15610 and ATIshikawa_1G42930 and ATIshikawa_1G60460 and ATIshikawa_1G71010 and ATIshikawa_2G14360 and ATIshikawa_2G29790 and ATIshikawa_3G30240 and ATIshikawa_4G28850 and ATIshikawa_5G64990 and AtCg00070 and AtCg00080 and AtCg00220 and AtCg00300 and AtCg00550 and AtCg00560 and AtCg00570 and AtCg00690 and AtCg00700) or (ATIshikawa_CG10010 and ATIshikawa_CG10200 and ATIshikawa_CG10440 and ATIshikawa_CG11170 and ATIshikawa_CG11190 and ATIshikawa_CG11460 and ATIshikawa_1G15610 and ATIshikawa_1G42930 and ATIshikawa_1G60460 and ATIshikawa_1G71010 and ATIshikawa_2G14360 and ATIshikawa_2G29790 and ATIshikawa_3G30240 and ATIshikawa_4G28850 and ATIshikawa_5G64990 and AtCg00070 and AtCg00080 and AtCg00220 and AtCg00300 and AtCg00550 and AtCg00560 and AtCg00570 and AtCg00690 and AtCg00700) or (ATIshikawa_CG10010 and ATIshikawa_CG10200 and ATIshikawa_CG10440 and ATIshikawa_CG11170 and ATIshikawa_CG11180 and ATIshikawa_CG11470 and ATIshikawa_1G15610 and ATIshikawa_1G42930 and ATIshikawa_1G60460 and ATIshikawa_1G71010 and ATIshikawa_2G14360 and ATIshikawa_2G29790 and ATIshikawa_3G30240 and ATIshikawa_4G28850 and ATIshikawa_5G64990 and AtCg00070 and AtCg00080 and AtCg00220 and AtCg00300 and AtCg00550 and AtCg00560 and AtCg00570 and AtCg00690 and AtCg00700) or (ATIshikawa_CG10140 and ATIshikawa_CG10200 and ATIshikawa_CG10300 and ATIshikawa_CG11170 and ATIshikawa_CG11190 and ATIshikawa_CG11460 and ATIshikawa_1G15610 and ATIshikawa_1G42930 and ATIshikawa_1G60460 and ATIshikawa_1G71010 and ATIshikawa_2G14360 and ATIshikawa_2G29790 and ATIshikawa_3G30240 and ATIshikawa_4G28850 and ATIshikawa_5G64990 and AtCg00070 and AtCg00080 and AtCg00220 and AtCg00300 and AtCg00550 and AtCg00560 and AtCg00570 and AtCg00690 and AtCg00700) or (ATIshikawa_CG10140 and ATIshikawa_CG10200 and ATIshikawa_CG10300 and ATIshikawa_CG11170 and ATIshikawa_CG11180 and ATIshikawa_CG11470 and ATIshikawa_1G15610 and ATIshikawa_1G42930 and ATIshikawa_1G60460 and ATIshikawa_1G71010 and ATIshikawa_2G14360 and ATIshikawa_2G29790 and ATIshikawa_3G30240 and ATIshikawa_4G28850 and ATIshikawa_5G64990 and AtCg00070 and AtCg00080 and AtCg00220 and AtCg00300 and AtCg00550 and AtCg00560 and AtCg00570 and AtCg00690 and AtCg00700) or (ATIshikawa_CG10200 and ATIshikawa_CG10250 and ATIshikawa_CG10300 and ATIshikawa_CG11170 and ATIshikawa_CG11190 and ATIshikawa_CG11340 and ATIshikawa_1G15610 and ATIshikawa_1G42930 and ATIshikawa_1G60460 and ATIshikawa_1G71010 and ATIshikawa_2G14360 and ATIshikawa_2G29790 and ATIshikawa_3G30240 and ATIshikawa_4G28850 and ATIshikawa_5G64990 and AtCg00070 and AtCg00080 and AtCg00220 and AtCg00300 and AtCg00550 and AtCg00560 and AtCg00570 and AtCg00690 and AtCg00700) or (ATIshikawa_CG10200 and ATIshikawa_CG10250 and ATIshikawa_CG10300 and ATIshikawa_CG11170 and ATIshikawa_CG11180 and ATIshikawa_CG11350 and ATIshikawa_1G15610 and ATIshikawa_1G42930 and ATIshikawa_1G60460 and ATIshikawa_1G71010 and ATIshikawa_2G14360 and ATIshikawa_2G29790 and ATIshikawa_3G30240 and ATIshikawa_4G28850 and ATIshikawa_5G64990 and AtCg00070 and AtCg00080 and AtCg00220 and AtCg00300 and AtCg00550 and AtCg00560 and AtCg00570 and AtCg00690 and AtCg00700) or (ATIshikawa_CG10200 and ATIshikawa_CG10250 and ATIshikawa_CG10440 and ATIshikawa_CG11170 and ATIshikawa_CG11180 and ATIshikawa_CG11190 and ATIshikawa_1G15610 and ATIshikawa_1G42930 and ATIshikawa_1G60460 and ATIshikawa_1G71010 and ATIshikawa_2G14360 and ATIshikawa_2G29790 and ATIshikawa_3G30240 and ATIshikawa_4G28850 and ATIshikawa_5G64990 and AtCg00070 and AtCg00080 and AtCg00220 and AtCg00300 and AtCg00550 and AtCg00560 and AtCg00570 and AtCg00690 and AtCg00700) or (ATIshikawa_CG10010 and ATIshikawa_CG10200 and ATIshikawa_CG10510 and ATIshikawa_CG11170 and ATIshikawa_CG11190 and ATIshikawa_CG11340 and ATIshikawa_1G15610 and ATIshikawa_1G42930 and ATIshikawa_1G60460 and ATIshikawa_1G71010 and ATIshikawa_2G14360 and ATIshikawa_2G29790 and ATIshikawa_3G30240 and ATIshikawa_4G28850 and ATIshikawa_5G64990 and AtCg00070 and AtCg00080 and AtCg00220 and AtCg00300 and AtCg00550 and AtCg00560 and AtCg00570 and AtCg00690 and AtCg00700) or (ATIshikawa_CG10010 and ATIshikawa_CG10200 and ATIshikawa_CG10510 and ATIshikawa_CG11170 and ATIshikawa_CG11180 and ATIshikawa_CG11350 and ATIshikawa_1G15610 and ATIshikawa_1G42930 and ATIshikawa_1G60460 and ATIshikawa_1G71010 and ATIshikawa_2G14360